Taurine and hypotaurine metabolism - Citrobacter freundii complex sp. CFNIH3
KEGG pathway cfq00430
Organism: Citrobacter freundii complex sp. CFNIH3 (Prokaryotes > Bacteria > Enterobacteria > Citrobacter)
Derived from the reference map by orthology, which does not show that the pathway is active here.
Class: Metabolism > Metabolism of other amino acids

[Phosphate acetyltransferase-acetate kinase pathway, acetyl-CoA => acetate (module M00579, complete in this genome)]
(1) Acetyl-CoA <=> Acetyl phosphate. Acetyl-CoA + Orthophosphate <=> CoA + Acetyl phosphate (R00230, EC 2.3.1.8). Catalysed by phosphate acetyltransferase: C2U38_16980.
(2) Acetyl phosphate <=> Acetate. ATP + Acetate <=> ADP + Acetyl phosphate (R00315, EC 2.7.2.1). Catalysed by acetate kinase: C2U38_16975.

[Further reactions]
- Taurine => 5-L-Glutamyl-taurine. (5-L-Glutamyl)-peptide + Taurine <=> Peptide + 5-L-Glutamyl-taurine (R01687, EC 2.3.2.2). Catalysed by gamma-glutamyltranspeptidase / glutathione hydrolase: C2U38_00760.
- Taurine => Aminoacetaldehyde + Sulfite. Taurine + 2-Oxoglutarate + Oxygen <=> Sulfite + Aminoacetaldehyde + Succinate + CO2 (R05320, EC 1.14.11.17). Catalysed by taurine dioxygenase: C2U38_05335.

[Modules complete in this genome]
- Phosphate acetyltransferase-acetate kinase pathway, acetyl-CoA => acetate (M00579)
